Pathway: Phenylalanine, tyrosine and tryptophan biosynthesis - Campylobacter jejuni subsp. jejuni R14
KEGG pathway cjer00400
Organism: Campylobacter jejuni subsp. jejuni R14 (Prokaryotes > Bacteria > Campylobacterota > Campylobacter)
Projected from a reference pathway through KEGG orthologs, so not all of it need apply to this organism.
Class: Metabolism > Amino acid metabolism

## Shikimate pathway, phosphoenolpyruvate + erythrose-4P => chorismate (module M00022, complete in this genome)
(1) Phosphoenolpyruvate + D-Erythrose 4-phosphate => 2-Dehydro-3-deoxy-D-arabino-heptonate 7-phosphate. Phosphoenolpyruvate + D-Erythrose 4-phosphate + H2O <=> 2-Dehydro-3-deoxy-D-arabino-heptonate 7-phosphate + Orthophosphate (R01826, EC 2.5.1.54). Catalysed by 3-deoxy-7-phosphoheptulonate synthase: H730_04490.
(2) 2-Dehydro-3-deoxy-D-arabino-heptonate 7-phosphate => 3-Dehydroquinate. 2-Dehydro-3-deoxy-D-arabino-heptonate 7-phosphate <=> 3-Dehydroquinate + Orthophosphate (R03083, EC 4.2.3.4). Catalysed by 3-dehydroquinate synthase: aroB (H730_05920).
(3) 3-Dehydroquinate <=> 3-Dehydroshikimate. 3-Dehydroquinate <=> 3-Dehydroshikimate + H2O (R03084, EC 4.2.1.10). Catalysed by 3-dehydroquinate dehydratase II: H730_00350.
(4) 3-Dehydroshikimate <=> Shikimate. Shikimate + NADP+ <=> 3-Dehydroshikimate + NADPH + H+ (R02413, EC 1.1.1.25). Catalysed by shikimate dehydrogenase: aroE (H730_02590).
(5) Shikimate => Shikimate 3-phosphate. ATP + Shikimate <=> ADP + Shikimate 3-phosphate (R02412, EC 2.7.1.71). Catalysed by shikimate kinase: aroK (H730_02500).
(6) Shikimate 3-phosphate <=> 5-O-(1-Carboxyvinyl)-3-phosphoshikimate. Phosphoenolpyruvate + Shikimate 3-phosphate <=> Orthophosphate + 5-O-(1-Carboxyvinyl)-3-phosphoshikimate (R03460, EC 2.5.1.19). Catalysed by 3-phosphoshikimate 1-carboxyvinyltransferase: H730_05355.
(7) 5-O-(1-Carboxyvinyl)-3-phosphoshikimate => Chorismate. 5-O-(1-Carboxyvinyl)-3-phosphoshikimate <=> Chorismate + Orthophosphate (R01714, EC 4.2.3.5). Catalysed by chorismate synthase: H730_09495.

## Tryptophan biosynthesis, chorismate => tryptophan (module M00023, complete in this genome)
(1) Chorismate => Anthranilate. Chorismate + Ammonia <=> Anthranilate + Pyruvate + H2O (R00985, EC 4.1.3.27). Catalysed by anthranilate synthase component I: H730_02285; anthranilate synthase/phosphoribosyltransferase: H730_02290. Alternatively: Chorismate + L-Glutamine <=> Anthranilate + Pyruvate + L-Glutamate (R00986, EC 4.1.3.27). Catalysed by anthranilate synthase component I: H730_02285; anthranilate synthase/phosphoribosyltransferase: H730_02290.
(2) Anthranilate <=> N-(5-Phospho-D-ribosyl)anthranilate. N-(5-Phospho-D-ribosyl)anthranilate + Diphosphate <=> Anthranilate + 5-Phospho-alpha-D-ribose 1-diphosphate (R01073, EC 2.4.2.18). Catalysed by anthranilate synthase/phosphoribosyltransferase: H730_02290.
(3) N-(5-Phospho-D-ribosyl)anthranilate <=> 1-(2-Carboxyphenylamino)-1-deoxy-D-ribulose 5-phosphate (R03509, EC 5.3.1.24). Catalysed by phosphoribosylanthranilate isomerase: H730_02295.
(4) 1-(2-Carboxyphenylamino)-1-deoxy-D-ribulose 5-phosphate <=> Indoleglycerol phosphate. 1-(2-Carboxyphenylamino)-1-deoxy-D-ribulose 5-phosphate <=> Indoleglycerol phosphate + CO2 + H2O (R03508, EC 4.1.1.48). Catalysed by indole-3-glycerol phosphate synthase: trpC (H730_03385).
(5) Indoleglycerol phosphate <=> L-Tryptophan. L-Serine + Indoleglycerol phosphate <=> L-Tryptophan + D-Glyceraldehyde 3-phosphate + H2O (R02722, EC 4.2.1.20). Catalysed by tryptophan synthase alpha chain: trpA (H730_02305); tryptophan synthase beta chain: H730_02300.

## Tyrosine biosynthesis, chorismate => HPP => tyrosine (module M00025, partly present)
(1) Chorismate <=> Prephenate (R01715, EC 5.4.99.5). Catalysed by chorismate mutase / prephenate dehydratase: H730_01860.
(2) Prephenate <=> 3-(4-Hydroxyphenyl)pyruvate. Prephenate + NAD+ <=> 3-(4-Hydroxyphenyl)pyruvate + CO2 + NADH + H+ (R01728, EC 1.3.1.12). Catalysed by prephenate dehydrogenase: H730_00675.
(3) 3-(4-Hydroxyphenyl)pyruvate <=> L-Tyrosine. L-Tyrosine + 2-Oxoglutarate <=> 3-(4-Hydroxyphenyl)pyruvate + L-Glutamate (R00734, EC 2.6.1.1, 2.6.1.9). Catalysed by aspartate aminotransferase: H730_04675; histidinol-phosphate aminotransferase: H730_01865.

## Further reactions
Prephenate => Phenylpyruvate. Prephenate <=> Phenylpyruvate + H2O + CO2 (R01373, EC 4.2.1.51). Catalysed by chorismate mutase / prephenate dehydratase: H730_01860.
Phenylpyruvate <=> L-Phenylalanine. L-Phenylalanine + 2-Oxoglutarate <=> Phenylpyruvate + L-Glutamate (R00694, EC 2.6.1.1, 2.6.1.9). Catalysed by aspartate aminotransferase: H730_04675; histidinol-phosphate aminotransferase: H730_01865.
L-Arogenate => L-Phenylalanine. L-Arogenate <=> L-Phenylalanine + H2O + CO2 (R00691, EC 4.2.1.51). Catalysed by chorismate mutase / prephenate dehydratase: H730_01860.
Indoleglycerol phosphate <=> Indole. Indoleglycerol phosphate <=> Indole + D-Glyceraldehyde 3-phosphate (R02340, EC 4.2.1.20). Catalysed by tryptophan synthase alpha chain: trpA; tryptophan synthase beta chain: H730_02300.
Indole => L-Tryptophan. L-Serine + Indole <=> L-Tryptophan + H2O (R00674, EC 4.2.1.20). Catalysed by tryptophan synthase alpha chain: trpA; tryptophan synthase beta chain: H730_02300.

## Modules complete in this genome
Shikimate pathway, phosphoenolpyruvate + erythrose-4P => chorismate (M00022)
Tryptophan biosynthesis, chorismate => tryptophan (M00023)
